Organism: Mus musculus
Category: Metabolic

Description:
A triglyceride (TG, triacylglycerol, TAG, or triacylglyceride) is an ester derived from glycerol and three fatty acids. Triglycerides are the main constituents of body fat in humans and other animals, as well as vegetable fat. They are also present in the blood to enable the bidirectional transference of adipose fat and blood glucose from the liver, and are a major component of human skin oils (Wikipedia). De novo biosynthesis of triglycerides is also known as the phosphatidic acid pathway, and it is mainly associated with the liver and adipose tissue. All membrane-localized enzymes are coloured dark green in the image. First, dihydroxyacetone phosphate (or glycerone phosphate) from glycolysis is used by the cytosolic enzyme glycerol-3-phosphate dehydrogenase [NAD(+)] to synthesize sn-glycerol 3-phosphate. Second, the mitochondrial outer membrane enzyme glycerol-3-phosphate acyltransferase esterifies an acyl-group to the sn-1 position of sn-glycerol 3-phosphate to form 1-acyl-sn-glycerol 3-phosphate (lysophosphatidic acid or LPA). The next three steps are localized to the endoplasmic reticulum membrane. The enzyme 1-acyl-sn-glycerol-3-phosphate acyltransferase converts LPA into phosphatidic acid (1,2-diacyl-sn-glycerol 3-phosphate) by esterifying an acyl-group to the sn-2 position of the glycerol backbone. Next, magnesium-dependent phosphatidate phosphatase catalyzes the conversion of phosphatidic acid into diacylglycerol. Last, the enzyme diacylglycerol O-acyltransferase synthesizes triacylglycerol from diacylglycerol and a fatty acyl-CoA.

Reactions:
1. NADH + Dihydroxyacetone phosphate + Hydrogen Ion => NAD + Glycerol 3-phosphate; enzyme: Glycerol-3-phosphate dehydrogenase [NAD(+)], cytoplasmic (Gpd1)
2. Osbondoyl-CoA + Glycerol 3-phosphate => Coenzyme A + LPA(22:5(4Z,7Z,10Z,13Z,16Z)/0:0); enzyme: Glycerol-3-phosphate acyltransferase 1, mitochondrial (Gpam)
3. Transport: LPA(22:5(4Z,7Z,10Z,13Z,16Z)/0:0) [Mitochondrial Outer Membrane] => LPA(22:5(4Z,7Z,10Z,13Z,16Z)/0:0) [Endoplasmic Reticulum Membrane]
4. Clupanodonoyl-CoA + LPA(22:5(4Z,7Z,10Z,13Z,16Z)/0:0) => Coenzyme A + PA(22:5(4Z,7Z,10Z,13Z,16Z)/22:5(7Z,10Z,13Z,16Z,19Z)); enzyme: 1-acyl-sn-glycerol-3-phosphate acyltransferase beta (Agpat2)
5. Water + PA(22:5(4Z,7Z,10Z,13Z,16Z)/22:5(7Z,10Z,13Z,16Z,19Z)) => DG(22:5(4Z,7Z,10Z,13Z,16Z)/22:5(7Z,10Z,13Z,16Z,19Z)/0:0) + Phosphate; enzyme: Phosphatidate phosphatase LPIN1 (Lpin1)
6. Nervonoyl-CoA + DG(22:5(4Z,7Z,10Z,13Z,16Z)/22:5(7Z,10Z,13Z,16Z,19Z)/0:0) => Coenzyme A + TG(22:5(4Z,7Z,10Z,13Z,16Z)/22:5(7Z,10Z,13Z,16Z,19Z)/24:1(15Z)); enzyme: Diacylglycerol O-acyltransferase 1 (Dgat1)

Linked pathways:
Glycolysis via Dihydroxyacetone phosphate

Proteins:
Diacylglycerol O-acyltransferase 1 (Dgat1, Q9Z2A7); Glycerol-3-phosphate acyltransferase 1, mitochondrial (Gpam, Q61586); Phosphatidate phosphatase LPIN1 (Lpin1, Q91ZP3); 1-acyl-sn-glycerol-3-phosphate acyltransferase beta (Agpat2, Q8K3K7); Glycerol-3-phosphate dehydrogenase [NAD(+)], cytoplasmic (Gpd1, P13707)

Metabolites:
Clupanodonoyl-CoA; Coenzyme A; DG(22:5(4Z,7Z,10Z,13Z,16Z)/22:5(7Z,10Z,13Z,16Z,19Z)/0:0); Dihydroxyacetone phosphate; Glycerol 3-phosphate; Hydrogen Ion; LPA(22:5(4Z,7Z,10Z,13Z,16Z)/0:0); NAD; NADH; Nervonoyl-CoA; Osbondoyl-CoA; PA(22:5(4Z,7Z,10Z,13Z,16Z)/22:5(7Z,10Z,13Z,16Z,19Z)); Phosphate; TG(22:5(4Z,7Z,10Z,13Z,16Z)/22:5(7Z,10Z,13Z,16Z,19Z)/24:1(15Z)); Water

Pathway: De Novo Triacylglycerol Biosynthesis TG(22:5(4Z,7Z,10Z,13Z,16Z)/22:5(7Z,10Z,13Z,16Z,19Z)/24:1(15Z)) (SMP0068377, PW069387)